1950664.0 (lanl/friendlyNets): Fructose and mannose metabolism
Organism: Bacteroidales bacterium UBA5918
8 reactions and 8 genes.
The model file names no subsystems; reactions are grouped by the subsystem or pathway that their identifiers have in BiGG, VMH, KEGG or MetaCyc, so a group may be only a fragment of its pathway.

reaction | equation | compartment | EC | gene rule | PMID
D-Fructose 1-phosphate D-glyceraldehyde-3-phosphate-lyase | D-fructose-1-phosphate <=> D-Glyceraldehyde + Glycerone-phosphate | cytosol | 4.1.2.13 | MDA3823259.1 | -
D-Glucitol:NAD+ 2-oxidoreductase | Sorbitol + NAD <=> NADH + H+ + D-Fructose | cytosol | 1.1.1.124, 1.1.1.138, 1.1.1.14 | MDA3823643.1 | -
L-fucose aldose-ketose-isomerase | L-Fucose <=> L-Fuculose | cytosol | 5.3.1.25, 5.3.1.3 | MDA3822173.1 | -
L-Rhamnose ketol-isomerase | L-Rhamnose <=> L-Rhamnulose | cytosol | 5.3.1.14 | MDA3823335.1 | -
ATP:L-rhamnulose 1-phosphotransferase | L-Rhamnulose + ATP => L-Rhamnulose 1-phosphate + ADP + H+ | cytosol | 2.7.1.5 | MDA3823404.1 | -
L-Rhamnose ketol-isomerase | beta-L-Rhamnose <=> L-Rhamnulose | cytosol | 5.3.1.14 | MDA3823335.1 | -
L-Rhamnose ketol-isomerase | alpha-L-Rhamnose <=> L-Rhamnulose | cytosol | 5.3.1.14 | MDA3823335.1 | -
D-Mannose 6-phosphate 1,6-phosphomutase | D-mannose-6-phosphate <=> D-Mannose1-phosphate | cytosol | 5.4.2.8 | MDA3823099.1 or MDA3822558.1 or MDA3822175.1 | -

Genes: MDA3823404.1, MDA3823259.1, MDA3823643.1, MDA3822173.1, MDA3823335.1, MDA3823099.1, MDA3822558.1, MDA3822175.1